AGORA 1.03 Roseburia inulinivorans DSM 16841: Pentose phosphate pathway
Organism: Roseburia inulinivorans DSM 16841
14 reactions and 16 genes.

1. 2-dehydro-3-deoxy-D-gluconate-6-phosphate
   2-Dehydro-3-deoxy-D-gluconate 6-phosphate ⇌ Glyceraldehyde 3-phosphate + pyruvate  (cytosol)
   Genes: 622312.4.peg.308

2. 2-Deoxy-D-ribose-5-phosphate acetaldehyde-lyase
   2-deoxy-D-ribose 5-phosphate(2-) ⇌ acetaldehyde + Glyceraldehyde 3-phosphate  (cytosol)
   Genes: 622312.4.peg.3206

3. Transketolase, EC 2.2.1.1
   alpha-D-Ribose 5-phosphate + D-xylulose 5-phosphate(2-) ⇌ Glyceraldehyde 3-phosphate + Sedoheptulose 7-phosphate  (cytosol)
   Genes: 622312.4.peg.3956 and 622312.4.peg.3957

4. Transketolase, EC 2.2.1.1
   D-Erythrose 4-phosphate + D-xylulose 5-phosphate(2-) ⇌ D-Fructose 6-phosphate + Glyceraldehyde 3-phosphate  (cytosol)
   Genes: 622312.4.peg.3956 and 622312.4.peg.3957

5. ATPSedoheptulose 7-phosphate 1-phosphotransferase, EC 2.7.1, 2.7.1.11
   ATP + Sedoheptulose 7-phosphate → ADP + H+ + Sedoheptulose 1,7-bisphosphate  (cytosol)
   Genes: (622312.4.peg.1940 and 622312.4.peg.2432) or 622312.4.peg.2224 or 622312.4.peg.398

6. Sedoheptulose 1,7-bisphosphate D-glyceraldehyde-3-phosphate-lyase, EC 4.1.2, 4.1.2.13
   Sedoheptulose 1,7-bisphosphate ⇌ Dihydroxyacetone phosphate + D-Erythrose 4-phosphate  (cytosol)
   Genes: 622312.4.peg.2433 and 622312.4.peg.3093

7. 6-Phosphogluconolactonase, EC 3.1.1.31
   6-phospho-D-glucono-1,5-lactone + H2O → 6-Phospho-D-gluconate + H+  (cytosol)
   Genes: 622312.4.peg.959

8. Phosphopentomutase, EC 5.4.2, 5.4.2.2, 5.4.2.7
   alpha-D-Ribose 1-phosphate ⇌ alpha-D-Ribose 5-phosphate  (cytosol)
   Genes: 622312.4.peg.3207

9. Phosphoribosylpyrophosphate Synthetase, EC 2.7.6.1
   ATP + alpha-D-Ribose 5-phosphate ⇌ AMP + H+ + 5-Phospho-alpha-D-ribose 1-diphosphate  (cytosol)
   Genes: 622312.4.peg.3382

10. Ribose-5-Phosphate Isomerase, EC 5.3.1.6
   alpha-D-Ribose 5-phosphate ⇌ D-ribulose 5-phosphate(2-)  (cytosol)
   Genes: 622312.4.peg.1389

11. Ribulose 5-Phosphate 3-Epimerase, EC 5.1.3.1
   D-ribulose 5-phosphate(2-) ⇌ D-xylulose 5-phosphate(2-)  (cytosol)
   Genes: 622312.4.peg.3124

12. D-Ribulokinase
   ATP + D-ribulose → ADP + H+ + D-ribulose 5-phosphate(2-)  (cytosol)
   Genes: 622312.4.peg.514

13. L-ribulokinase (L-ribulose), EC 2.7.1.16
   ATP + L-Ribulose → ADP + H+ + L-Ribulose 5-phosphate  (cytosol)
   Genes: 622312.4.peg.514

14. 2-Deoxy-D-Ribose 1-Phosphate 1, 5-Phosphomutase Ec:5.4.2.7
   2-Deoxy-D-ribose 1-phosphate ⇌ 2-deoxy-D-ribose 5-phosphate(2-)  (cytosol)
   Genes: 622312.4.peg.3207